blankName (saracardoso/Metabolic_Models): Glycerophospholipid metabolism
Organism: Homo sapiens
94 reactions and 109 genes.

1. MAR00448, EC 2.7.1.30
   ATP + glycerol => ADP + H+ + sn-glycerol-3-phosphate  (mitochondria)
   Genes: GK5 or GK2 or GK or GK3
   Evidence: PMID 6316940

2. MAR00579, EC 2.3.1.15
   sn-glycerol-3-phosphate + acyl-CoA pool => CoA + 1-acylglycerol-3P pool  (mitochondria)
   Genes: GPAM or GPAT3 or GPAT4 or GPAT2
   Evidence: PMID 12573444, 17170135, 17389595

3. MAR00580, EC 2.3.1.51
   1-acylglycerol-3P pool + acyl-CoA pool => CoA + phosphatidate-CL pool  (mitochondria)
   Genes: ABHD5 or AGPAT4 or MBOAT2 or AGPAT5 or AGPAT3 or AGPAT2 or MBOAT1 or LCLAT1 or AGPAT1
   Evidence: PMID 16620771

4. MAR00581, EC 2.7.7.41
   CTP + H+ + phosphatidate-CL pool => CDP-diacylglycerol-CL pool + PPi  (mitochondria)
   Genes: CDS2 or CDS1
   Evidence: PMID 1330695, 9115637

5. MAR00582, EC 2.7.8.5
   CDP-diacylglycerol-CL pool + sn-glycerol-3-phosphate => CMP + H+ + PGP-CL pool  (mitochondria)
   Genes: PGS1
   Evidence: PMID 10799718, 12531542, 566612

6. MAR00584, EC 3.1.3.27
   H2O + PGP-CL pool => PG-CL pool + Pi  (mitochondria)
   Evidence: PMID 10799718, 12531542, 566612 Closed in the default model.

7. MAR00586, EC 2.7.8.-
   CDP-diacylglycerol-CL pool + PG-CL pool => CL pool + CMP + H+  (mitochondria)
   Genes: CRLS1
   Evidence: PMID 10799718, 12531542, 1550861, 566612, 7833797 Closed in the default model.

8. MAR00481, EC 1.1.1.8
   DHAP + H+ + NADH => NAD+ + sn-glycerol-3-phosphate  (peroxisome)
   Genes: GPD1L or GPD1
   Evidence: PMID 17045662, 7772607 Closed in the default model.

9. MAR00589, EC 2.3.1.51
   1-acylglycerol-3P pool + acyl-CoA pool => CoA + phosphatidate-LD-PC pool  (cytosol)
   Genes: ABHD5 or AGPAT4 or MBOAT2 or AGPAT5 or AGPAT3 or AGPAT2 or MBOAT1 or LCLAT1 or AGPAT1
   Evidence: PMID 16620771 Closed in the default model.

10. MAR00597, EC 3.1.3.4
   H2O + phosphatidate-LD-PC pool => 1,2-diacylglycerol-LD-PC pool + Pi  (cytosol)
   Genes: PLPP1 or LPIN2 or PLPPR2 or PLPPR4 or PLPPR3 or LPIN3 or LPIN1 or PLPP2 or PLPP5 or PLPP3 or PLPP4
   Evidence: PMID 8403799, 9370313 Closed in the default model.

11. MAR00625, EC 2.7.8.2
   1,2-diacylglycerol-LD-PC pool + CDP-choline => CMP + H+ + PC-LD pool  (cytosol)
   Genes: CHPT1 or CEPT1
   Evidence: PMID 3029085, 6295501

12. MAR00623, EC 2.7.8.29
   PC-LD pool + serine => choline + PS-LD pool  (cytosol)
   Genes: PTDSS1
   Evidence: PMID 10718344, 10600531

13. MAR00636, EC 2.7.1.32
   ATP + choline => ADP + H+ + phosphocholine  (cytosol)
   Genes: CHKB or CHKA
   Evidence: PMID 11964179, 1618328, 199433, 9370318 Closed in the default model.

14. MAR00638, EC 2.7.7.15
   CTP + H+ + phosphocholine => CDP-choline + PPi  (cytosol)
   Genes: PCYT1B or PCYT1A
   Evidence: PMID 10480912, 2557076, 8385107, 9593753

15. MAR00468, EC 2.7.8.2
   1,2-diacylglycerol-bile-PC pool + CDP-choline => bile-PC pool + CMP + H+  (cytosol)
   Genes: CHPT1 or CEPT1
   Evidence: PMID 3029085, 6295501

16. MAR08424, EC 3.1.3.75
   H2O + phosphocholine => choline + Pi  (cytosol)
   Genes: PHOSPHO1 Closed in the default model.

17. MAR00640, EC 2.3.1.6
   acetyl-CoA + choline => acetylcholine + CoA  (cytosol)
   Genes: CHAT Closed in the default model.

18. MAR00641, EC 3.1.1.7, 3.1.1.8
   acetylcholine + H2O => acetate + choline + H+  (cytosol)
   Genes: ACHE or BCHE Closed in the default model.

19. MAR00627, EC 4.1.1.65
   H+ + PS-LD pool => CO2 + PE-LD pool  (cytosol)
   Genes: PISD Closed in the default model.

20. MAR00622, EC 2.7.8.29
   PE-LD pool + serine => ethanolamine + PS-LD pool  (cytosol)
   Genes: PTDSS2
   Evidence: PMID 15052332

21. MAR00647, EC 4.3.1.7
   ethanolamine => acetaldehyde + H+ + NH3  (cytosol) Closed in the default model.

22. MAR00648, EC 2.7.1.82
   ATP + ethanolamine => ADP + ethanolamine-phosphate + H+  (cytosol)
   Genes: CHKB or CHKA or ETNK1 or ETNK2
   Evidence: PMID 216713, 9370318 Closed in the default model.

23. MAR00649, EC 3.1.3.75
   ethanolamine-phosphate + H2O => ethanolamine + Pi  (cytosol)
   Genes: PHOSPHO1
   Evidence: PMID 14983068 Closed in the default model.

24. MAR00651, EC 2.7.7.14
   CTP + ethanolamine-phosphate + H+ => CDP-ethanolamine + PPi  (cytosol)
   Genes: PCYT2
   Evidence: PMID 8385107

25. MAR00614, EC 2.7.8.1
   1,2-diacylglycerol-LD-PE pool + CDP-ethanolamine => CMP + H+ + PE-LD pool  (cytosol)
   Genes: CEPT1 or SELENOI
   Evidence: PMID 17132865

26. MAR00642, EC 3.1.4.4
   H2O + PE-LD pool => ethanolamine + H+ + phosphatidate-LD-PE pool  (cytosol)
   Genes: PLD1 or PLD3 or PLD2 or PLD4
   Evidence: PMID 1869526 Closed in the default model.

27. MAR00598, EC 3.1.3.4
   H2O + phosphatidate-LD-PE pool => 1,2-diacylglycerol-LD-PE pool + Pi  (cytosol)
   Genes: PLPP1 or LPIN2 or PLPPR2 or PLPPR4 or PLPPR3 or LPIN3 or LPIN1 or PLPP2 or PLPP5 or PLPP3 or PLPP4
   Evidence: PMID 8403799, 9370313

28. MAR00643, EC 3.1.1.4
   H2O + PE-LD pool => 1-acyl-PE pool + H+ + fatty acid pool  (cytosol)
   Genes: PLA2G10 or PLA2G3 or PLA2G4C or PLA2G4A or PLA2G2D or PLA2G12A or PLA2G5 or PLA2G12B or PLA2G2F or PLA2G4D or PLB1 or PLA2G4F or JMJD7-PLA2G4B or PLA2G1B or PLAAT3 or PLA2G6 or PLA2G2C or PLA2G4E or PLA2G2A or PLA2G2E or PLA2G4B Closed in the default model.

29. MAR00644, EC 2.3.1.23
   1-acyl-PE pool + acyl-CoA pool => CoA + PE-LD pool  (cytosol)
   Genes: LPCAT2 or LPCAT3 or LPCAT1 or LPCAT4 Closed in the default model.

30. MAR00653, EC 2.1.1.17
   PE-LD pool + SAM => H+ + PE-NME-LD pool + SAH  (cytosol)
   Genes: PEMT Closed in the default model.

31. MAR00654, EC 2.1.1.17
   PE-NME-LD pool + SAM => H+ + PPE-NME2-LD pool + SAH  (cytosol)
   Genes: PEMT
   Evidence: PMID 12431977 Closed in the default model.

32. MAR00657, EC 2.1.1.17
   PPE-NME2-LD pool + SAM => H+ + PC-LD pool + SAH  (cytosol)
   Genes: PEMT
   Evidence: PMID 12431977 Closed in the default model.

33. MAR00629, EC 3.1.4.4
   H2O + PC-LD pool => choline + H+ + phosphatidate-LD-PC pool  (cytosol)
   Genes: PLD1 or PLD3 or PLD2 or PLD4 or PLD6
   Evidence: PMID 10425394, 10818442, 1869526 Closed in the default model.

34. MAR00630, EC 3.1.1.4
   H2O + PC-LD pool => 2-lysolecithin pool + H+ + fatty acid pool  (cytosol)
   Genes: PLA2G10 or PLA2G3 or PLA2G4C or PLA2G4A or PLA2G2D or PLA2G12A or PLA2G5 or PLA2G12B or PLA2G2F or PLA2G4D or PLB1 or PLA2G4F or JMJD7-PLA2G4B or PLA2G1B or PLAAT3 or PLA2G6 or PLA2G2C or PLA2G4E or PLA2G2A or PLA2G2E or PLA2G4B
   Evidence: PMID 11275266, 14744027, 7356635 Closed in the default model.

35. MAR00632, EC 2.3.1.23
   2-lysolecithin pool + acyl-CoA pool => CoA + PC-LD pool  (cytosol)
   Genes: LPCAT2 or LPCAT3 or LPCAT1 or LPCAT4

36. MAR00634, EC 2.3.1.43
   cholesterol + PC-LD pool => 2-lysolecithin pool + cholesterol-ester pool  (cytosol)
   Genes: LCAT
   Evidence: PMID 4335615, 4340992, 9829992 Closed in the default model.

37. MAR00633, EC 3.1.1.5
   2-lysolecithin pool + H2O => H+ + sn-glycerol-3-PC + fatty acid pool  (cytosol)
   Genes: LYPLA2 or PNPLA6 or PLA2G15 or LGALS13 or CLC or PLA2G4A or LYPLA1 or PNPLA7 or PNPLA8 or PLB1 or ASPG or CLCF1

38. MAR00635, EC 3.1.4.2
   H2O + sn-glycerol-3-PC => choline + H+ + sn-glycerol-3-phosphate  (cytosol)
   Genes: GPCPD1 Closed in the default model.

39. MAR00483, EC 1.1.5.3
   sn-glycerol-3-phosphate [cytosol] + ubiquinone [mitochondria] => DHAP [cytosol] + ubiquinol [mitochondria]
   Genes: GPD2
   Evidence: PMID 11955283, 2115809, 2923620, 3338458, 340460, 8401296, 8549872, 8579375, 9171333, 9244403, 9559543 Closed in the default model.

40. MAR00478, EC 1.1.1.94
   DHAP + H+ + NADPH => NADP+ + sn-glycerol-3-phosphate  (cytosol)
   Genes: GPD1
   Evidence: PMID 16460752 Closed in the default model.

41. MAR00482, EC 1.1.5.3
   FAD + sn-glycerol-3-phosphate => DHAP + FADH2  (cytosol)
   Genes: GPD2 Closed in the default model.

42. MAR00479, EC 1.1.1.8
   DHAP + H+ + NADH => NAD+ + sn-glycerol-3-phosphate  (cytosol)
   Genes: GPD1L or GPD1
   Evidence: PMID 17045662, 7772607 Closed in the default model.

43. Phosphatidyl-CMP: Glycerophosphate Phosphatidyltransferase (MAR01615), EC 2.7.8.11
   sn-glycerol-3-phosphate + CDP-diacylglycerol-CL pool => CMP + H+ + PGP-CL pool  (cytosol)
   Genes: PGS1
   Evidence: PMID 10799718 Closed in the default model.

44. Phosphatidylglycerol Phosphate Phosphatase (Homo Sapiens) (MAR01612), EC 3.1.3.27
   H2O + PGP-CL pool => Pi + PG-CL pool  (cytosol)
   Genes: PTPMT1
   Evidence: PMID 10799718

45. Cardiolipin Synthase (Homo Sapiens) (MAR00129), EC 2.3.1.21
   PG-CL pool + CDP-diacylglycerol-CL pool => CL pool + CMP + H+  (cytosol)
   Genes: CRLS1
   Evidence: PMID 10799718

46. MAR09805, EC 3.1.4.38
   H2O + sn-glycerol-3-PC => glycerol + H+ + phosphocholine  (cytosol)
   Genes: ENPP6 Closed in the default model.

47. MAR00450, EC 2.7.1.30
   ATP + glycerol => ADP + H+ + sn-glycerol-3-phosphate  (cytosol)
   Genes: GK5 or GK2 or GK or GK3
   Evidence: PMID 15845384, 6316940

48. Glycerophosphocholine Phosphodiesterase (MAR09951), EC 3.1.4.2
   H2O + sn-glycerol-3-PC => choline + H+ + Glycerol 2-Phosphate  (cytosol)
   Genes: GPCPD1
   Evidence: PMID 182119, 3829393 Closed in the default model.

49. MAR07597
   alkyl-glycerone-3-phosphate + 2 H+ + NADPH + fatty acid pool => 2-acyl-1-alkyl-sn-glycero-3-phosphate + H2O + NADP+  (cytosol)

50. MAR00645, EC 3.1.1.5
   1-acyl-PE pool + H2O => H+ + sn-glycerol-3-PE + fatty acid pool  (cytosol)
   Genes: LYPLA2 or PNPLA6 or PLA2G15 or LGALS13 or CLC or PLA2G4A or LYPLA1 or PNPLA7 or PNPLA8 or PLB1 or ASPG or CLCF1 Closed in the default model.

51. MAR00646, EC 3.1.4.2
   H2O + sn-glycerol-3-PE => ethanolamine + H+ + sn-glycerol-3-phosphate  (cytosol)
   Genes: GPCPD1 Closed in the default model.

52. MAR00615, EC 2.7.8.1
   1,2-diacylglycerol-LD-PS pool + CDP-ethanolamine => CMP + H+ + PE-PS-LD pool  (cytosol)
   Genes: CEPT1 or SELENOI
   Evidence: PMID 17132865

53. MAR00616, EC 4.1.1.65
   CO2 + PE-PS-LD pool => H+ + PS-LD pool  (cytosol)
   Genes: PISD
   Evidence: PMID 15052332, 6859873, 9211308

54. MAR00660, EC 3.1.4.4
   H2O + PS-LD pool => H+ + phosphatidate-LD-PS pool + serine  (cytosol)
   Genes: PLD1 or PLD3 or PLD2 or PLD4
   Evidence: PMID 11182251 Closed in the default model.

55. MAR00599, EC 3.1.3.4
   H2O + phosphatidate-LD-PS pool => 1,2-diacylglycerol-LD-PS pool + Pi  (cytosol)
   Genes: PLPP1 or LPIN2 or PLPPR2 or PLPPR4 or PLPPR3 or LPIN3 or LPIN1 or PLPP2 or PLPP5 or PLPP3 or PLPP4
   Evidence: PMID 8403799, 9370313

56. MAR04627, EC 2.1.1.103
   ethanolamine-phosphate + SAM => H+ + N-methylethanolamine-phosphate + SAH  (cytosol)
   Genes: CYP27A1
   Evidence: PMID 2403362

57. MAR04838, EC 2.1.1.103
   N-methylethanolamine-phosphate + SAM => 2 H+ + phosphodimethylethanolamine + SAH  (cytosol)
   Genes: CYP27A1
   Evidence: PMID 2403362

58. MAR04839, EC 2.1.1.103
   phosphodimethylethanolamine + SAM => phosphocholine + SAH  (cytosol)
   Genes: CYP27A1
   Evidence: PMID 2403362

59. MAR00590, EC 2.3.1.51
   1-acylglycerol-3P pool + acyl-CoA pool => CoA + phosphatidate-LD-PE pool  (cytosol)
   Genes: ABHD5 or AGPAT4 or MBOAT2 or AGPAT5 or AGPAT3 or AGPAT2 or MBOAT1 or LCLAT1 or AGPAT1
   Evidence: PMID 16620771 Closed in the default model.

60. MAR00591, EC 2.3.1.51
   1-acylglycerol-3P pool + acyl-CoA pool => CoA + phosphatidate-LD-PS pool  (cytosol)
   Genes: ABHD5 or AGPAT4 or MBOAT2 or AGPAT5 or AGPAT3 or AGPAT2 or MBOAT1 or LCLAT1 or AGPAT1
   Evidence: PMID 16620771

61. MAR00592, EC 2.3.1.51
   1-acylglycerol-3P pool + acyl-CoA pool => CoA + phosphatidate-LD-PI pool  (cytosol)
   Genes: ABHD5 or AGPAT4 or MBOAT2 or AGPAT5 or AGPAT3 or AGPAT2 or MBOAT1 or LCLAT1 or AGPAT1
   Evidence: PMID 16620771

62. MAR00600, EC 3.1.3.4
   H2O + phosphatidate-LD-PI pool => 1,2-diacylglycerol-LD-PI pool + Pi  (cytosol)
   Genes: PLPP1 or LPIN2 or PLPPR2 or PLPPR4 or PLPPR3 or LPIN3 or LPIN1 or PLPP2 or PLPP5 or PLPP3 or PLPP4
   Evidence: PMID 8403799, 9370313 Closed in the default model.

63. MAR00607, EC 2.7.7.41
   CDP-diacylglycerol-LD-PI pool + PPi <=> CTP + H+ + phosphatidate-LD-PI pool  (cytosol)
   Genes: CDS2 or CDS1
   Evidence: PMID 1330695, 9370329

64. Phosphatidate Cytidylyltransferase (MAR00121), EC 2.7.7.41
   CTP + H+ + phosphatidate-LD-PI pool => CDP-diacylglycerol-LD-PI pool + PPi  (cytosol)
   Genes: CDS2 or CDS1 Closed in the default model.

65. MAR00610, EC 2.7.8.11
   CDP-diacylglycerol-LD-PI pool + inositol => CMP + H+ + PI pool  (cytosol)
   Genes: CDIPT
   Evidence: PMID 9370331

66. MAR00593, EC 2.3.1.51
   1-acylglycerol-3P pool + acyl-CoA pool => CoA + phosphatidate-LD-SM pool  (cytosol)
   Genes: ABHD5 or AGPAT4 or MBOAT2 or AGPAT5 or AGPAT3 or AGPAT2 or MBOAT1 or LCLAT1 or AGPAT1
   Evidence: PMID 16620771

67. MAR00601, EC 3.1.3.4
   H2O + phosphatidate-LD-SM pool => 1,2-diacylglycerol-LD-SM pool + Pi  (cytosol)
   Genes: PLPP1 or LPIN2 or PLPPR2 or PLPPR4 or PLPPR3 or LPIN3 or LPIN1 or PLPP2 or PLPP5 or PLPP3 or PLPP4
   Evidence: PMID 8403799, 9370313

68. MAR00594, EC 2.3.1.51
   1-acylglycerol-3P-bile-PC pool + acyl-CoA-bile-PC pool => CoA + phosphatidate-bile-PC pool  (cytosol)
   Genes: ABHD5 or AGPAT4 or MBOAT2 or AGPAT5 or AGPAT3 or AGPAT2 or MBOAT1 or LCLAT1 or AGPAT1
   Evidence: PMID 16620771

69. MAR00602, EC 3.1.3.4
   H2O + phosphatidate-bile-PC pool => 1,2-diacylglycerol-bile-PC pool + Pi  (cytosol)
   Genes: PLPP1 or LPIN2 or PLPPR2 or PLPPR4 or PLPPR3 or LPIN3 or LPIN1 or PLPP2 or PLPP5 or PLPP3 or PLPP4
   Evidence: PMID 15258914, 17463059

70. MAR00613, EC 2.7.8.11
   CDP-diacylglycerol-LD-PI pool + inositol => CMP + H+ + PI pool  (endoplasmic reticulum)
   Genes: CDIPT
   Evidence: PMID 9370331

71. MAR07591, EC 1.1.1.2
   NADP+ + 1-acylglycerol-3P pool <=> acylglycerone-phosphate + H+ + NADPH  (cytosol)
   Genes: AKR1A1
   Evidence: PMID 7669785

72. MAR07594, EC 2.5.1.26
   acylglycerone-phosphate + Hydroxy Alkyl Chain => alkyl-glycerone-3-phosphate + H+ + fatty acid pool  (peroxisome)
   Genes: AGPS

73. MAR07612, EC 3.1.1.47
   2-acetyl-1-alkyl-sn-glycero-3-phosphocholine + H2O => 1-organyl-2-lyso-sn-glycero-3-phosphocholine + acetate + H+  (extracellular)
   Genes: PLA2G7 Closed in the default model.

74. MAR07755, EC 2.7.1.29
   ATP + glycerone => ADP + DHAP + H+  (extracellular)
   Genes: TKFC

75. MAR08362, EC 2.3.1.6
   acetylcholine + CoA => acetyl-CoA + choline  (nucleus)
   Genes: CHAT Closed in the default model.

76. MAR08421, EC 3.1.1.7, 3.1.1.8
   acetylcholine + H2O => acetate + choline + H+  (extracellular)
   Genes: ACHE or BCHE Closed in the default model.

77. MAR08519, EC 3.1.1.47
   2-acetyl-1-alkyl-sn-glycero-3-phosphocholine + H2O => 1-alkyl-2-lysoglycerol-3-phosphocholine + acetate + H+  (extracellular)
   Genes: PLA2G7 Closed in the default model.

78. MAR08522
   1-radyl-2-acyl-sn-glycero-3-phosphocholine + H2O => 1-alkyl-2-lysoglycerol-3-phosphocholine + H+ + fatty acid pool  (cytosol)

79. MAR08521
   1-alkyl-2-lysoglycerol-3-phosphocholine + acetyl-CoA => 2-acetyl-1-alkyl-sn-glycero-3-phosphocholine + CoA  (cytosol)
   Genes: LPCAT2 or LPCAT1 or LPCAT4 Closed in the default model.

80. MAR07611, EC 3.1.1.47
   2-acetyl-1-alkyl-sn-glycero-3-phosphocholine + H2O => 1-organyl-2-lyso-sn-glycero-3-phosphocholine + acetate + H+  (cytosol)
   Genes: PAFAH1B1 or PAFAH1B3 or PAFAH2 or ASPG or PAFAH1B2 Closed in the default model.

81. MAR07613, EC 2.3.1.67
   1-organyl-2-lyso-sn-glycero-3-phosphocholine + acetyl-CoA => 2-acetyl-1-alkyl-sn-glycero-3-phosphocholine + CoA  (cytosol)
   Genes: LPCAT2 or LPCAT1 Closed in the default model.

82. MAR08518, EC 3.1.1.47
   2-acetyl-1-alkyl-sn-glycero-3-phosphocholine + H2O => 1-alkyl-2-lysoglycerol-3-phosphocholine + acetate + H+  (cytosol)
   Genes: PAFAH1B1 or PAFAH1B3 or PAFAH2 or ASPG or PAFAH1B2 Closed in the default model.

83. RE3378C (MAR03824), EC 1.14.14.1
   1-alkyl-2-lysoglycerol-3-phosphocholine + H2O => choline + H+ + 1-Alkyl-Sn-Glycerol 3-Phosphate  (cytosol) Closed in the default model.

84. RE3039C (MAR03382)
   acetyl-CoA + 1-Alkyl-Sn-Glycerol 3-Phosphate <=> CoA + 1-Alkyl-2-Acetyl-Sn-Glycerol 3-Phosphate  (cytosol)

85. Alkylacetylglycerophosphatase (MAR03383), EC 3.1.3.59
   H2O + 1-Alkyl-2-Acetyl-Sn-Glycerol 3-Phosphate <=> 1-alkyl-2-acetyl-sn-glycerol + Pi  (cytosol)
   Evidence: PMID 8786821

86. MAR08523, EC 3.1.4.4
   H2O + PC-LD pool => choline + H+ + phosphatidate-LD-PC pool  (Golgi apparatus)
   Genes: PLD1 or PLD3 or PLD2 or PLD4 Closed in the default model.

87. Phosphatidate Cytidylyltransferase (MAR00122), EC 2.7.7.41
   CTP + H+ + phosphatidate-LD-PI pool => PPi + CDP-diacylglycerol-LD-PI pool  (mitochondria)
   Genes: CDS2 or CDS1 Closed in the default model.

88. Diacylglycerol Phosphate Kinase (Homo Sapiens) (MAR00141), EC 2.7.1.107
   1,2-diacylglycerol-LD-TAG pool + ATP <=> ADP + H+ + phosphatidate-LD-TAG pool  (nucleus)
   Genes: DGKZ or DGKI

89. Phosphatidylethanolamine N-Methyltransferase (MAR01606), EC 2.1.1.17
   PE-LD pool + 3 SAM => 3 H+ + PC-LD pool + 3 SAH  (endoplasmic reticulum)
   Genes: PEMT
   Evidence: PMID 9989271 Closed in the default model.

90. MAR08525, EC 3.1.4.4
   H2O + PC-LD pool => choline + H+ + phosphatidate-LD-PC pool  (endoplasmic reticulum)
   Genes: PLD1 or PLD3 or PLD2 or PLD4 Closed in the default model.

91. Phosphatidylserine Decarboxylase (MAR01658), EC 4.1.1.65
   H+ + PS-LD pool => CO2 + PE-LD pool  (mitochondria)
   Genes: PISD
   Evidence: PMID 15052331, 9370338

92. Phosphatidylethanolamine N-Methyltransferase (MAR01603), EC 2.1.1.17
   PE-LD pool + 3 SAM => 3 H+ + 3 SAH + PC-LD pool  (mitochondria)
   Genes: PEMT
   Evidence: PMID 9989271

93. Choline Phosphatase (MAR01586), EC 3.1.4.4
   H2O + PC-LD pool => choline + H+ + phosphatidate-LD-PC pool  (mitochondria)
   Genes: PLD1
   Evidence: PMID 11481335, 8530346 Closed in the default model.

94. Alcohol Dehydrogenase (NADP+) (MAR03354), EC 1.1.1.2
   alkyl-glycerone-3-phosphate + H+ + NADPH => NADP+ + 1-Alkyl-Sn-Glycerol 3-Phosphate  (cytosol)
   Genes: AKR1A1
   Evidence: PMID 3615425